Nucleotide Salvage Pathway in Streptococcus infantarius subsp. infantarius
Subsystem of Streptococcus infantarius subsp. infantarius ATCC BAA-102 (cgj-tang/MAMBO_MCMC_run), a genome-scale metabolic model of Streptococcus infantarius subsp. infantarius. It holds 52 reactions and 33 genes.
The model file names no subsystems; reactions are grouped by the subsystem or pathway that their identifiers have in BiGG, VMH, KEGG or MetaCyc, so a group may be only a fragment of its pathway.

1. Adenosine deaminase, EC 3.5.4.4
   Adenosine + H2O + H+ => Inosine + Ammonium  (cytosol)
   Genes: 0000000.0.peg.1502 [g45]

2. purine-nucleoside phosphorylase (Inosine), EC 3.4.2.1
   Inosine + phosphate <=> Hypoxanthine + alpha-D-Ribose 1-phosphate  (cytosol)
   Genes: 0000000.0.peg.1346 [g189] and 0000000.0.peg.1349 [g190]

3. hypoxanthine phosphoribosyltransferase (Hypoxanthine), EC 2.4.2.8
   Hypoxanthine + 5-Phospho-alpha-D-ribose 1-diphosphate => IMP + Diphosphate  (cytosol)
   Genes: 0000000.0.peg.240 [g267]

4. purine-nucleoside phosphorylase (Deoxyinosine), EC 3.4.2.1
   Deoxyinosine + phosphate <=> 2-Deoxy-D-ribose 1-phosphate + Hypoxanthine  (cytosol)
   Genes: 0000000.0.peg.1346 [g189] and 0000000.0.peg.1349 [g190]

5. deoxyuridine phosphorylase, EC 2.4.2.1, 2.4.2.2, 2.4.2.3
   Deoxyuridine + phosphate <=> 2-Deoxy-D-ribose 1-phosphate + uracil  (cytosol)
   Genes: 0000000.0.peg.1346 [g189] and 0000000.0.peg.1349 [g190]

6. purine-nucleoside phosphorylase (Deoxyadenosine), EC 3.4.2.1
   2-deoxyadenosine + phosphate <=> 2-Deoxy-D-ribose 1-phosphate + Adenine  (cytosol)
   Genes: 0000000.0.peg.1346 [g189] and 0000000.0.peg.1349 [g190]

7. purine-nucleoside phosphorylase (Deoxyguanosine), EC 3.4.2.1
   Deoxyguanosine + phosphate <=> 2-Deoxy-D-ribose 1-phosphate + Guanine  (cytosol)
   Genes: 0000000.0.peg.1346 [g189] and 0000000.0.peg.1349 [g190]

8. guanine phosphoribosyltransferase, EC 2.4.2.8
   Guanine + 5-Phospho-alpha-D-ribose 1-diphosphate => GMP + Diphosphate  (cytosol)
   Genes: 0000000.0.peg.240 [g267]

9. guanylate kinase (GMP:ATP), EC 2.7.4.8
   ATP + GMP <=> ADP + GDP  (cytosol)
   Genes: 0000000.0.peg.207 [g158]

10. purine-nucleoside phosphorylase (Guanosine), EC 3.4.2.1
   Guanosine + phosphate <=> Guanine + alpha-D-Ribose 1-phosphate  (cytosol)
   Genes: 0000000.0.peg.1346 [g189] and 0000000.0.peg.1349 [g190]

11. purine-nucleoside phosphorylase (Adenosine), EC 3.4.2.1
   Adenosine + phosphate <=> Adenine + alpha-D-Ribose 1-phosphate  (cytosol)
   Genes: 0000000.0.peg.1346 [g189] and 0000000.0.peg.1349 [g190]

12. adenine phosphoribosyltransferase, EC 2.4.2.7
   Adenine + 5-Phospho-alpha-D-ribose 1-diphosphate => AMP + Diphosphate  (cytosol)
   Genes: 0000000.0.peg.1251 [g52]

13. purine-nucleoside phosphorylase (Xanthosine), EC 3.4.2.1
   phosphate + xanthosine <=> alpha-D-Ribose 1-phosphate + Xanthine  (cytosol)
   Genes: 0000000.0.peg.1346 [g189] and 0000000.0.peg.1349 [g190]

14. pyrimidine-nucleoside phosphorylase (uracil), EC 2.4.2.2
   phosphate + Uridine <=> alpha-D-Ribose 1-phosphate + uracil  (cytosol)
   Genes: 0000000.0.peg.605 [g433]

15. uracil phosphoribosyltransferase, EC 2.4.2.9
   5-Phospho-alpha-D-ribose 1-diphosphate + uracil => Diphosphate + UMP  (cytosol)
   Genes: (0000000.0.peg.1677 [g490] and 0000000.0.peg.245 [g491]) or 0000000.0.peg.245 [g491]

16. UMP kinase, EC 2.7.4.14, 2.7.4.22, 2.7.4.4
   ATP + UMP <=> ADP + UDP  (cytosol)
   Genes: 471872.6.peg.1635 [g488]

17. xanthine phosphoribosyltransferase, EC 2.4.2.22, 2.4.2.8
   5-Phospho-alpha-D-ribose 1-diphosphate + Xanthine => Diphosphate + Xanthosine 5'-phosphate  (cytosol)
   Genes: 0000000.0.peg.240 [g267] or 0000000.0.peg.978 [g503]

18. adenylate kinase, EC 2.7.4.3
   AMP + ATP <=> 2 ADP  (cytosol)
   Genes: 471872.6.peg.367 [g48]

19. adentylate kinase (GTP), EC 2.7.4.3
   AMP + GTP <=> ADP + GDP  (cytosol)
   Genes: 471872.6.peg.367 [g48]

20. adenylate cyclase, EC 4.6.1.1
   ATP => 3',5'-cyclic AMP(1-) + Diphosphate  (cytosol)
   Genes: 0000000.0.peg.969 [g50]

21. ADPribose diphosphatase, EC 3.6.1.13
   ADPribose + H2O => AMP + 2 H+ + alpha-D-Ribose 5-phosphate  (cytosol)
   Genes: 0000000.0.peg.1644 [g51]

22. ATPcytidine 5-phosphotransferase, EC 2.7.1.213, 2.7.1.48
   ATP + Cytidine => ADP + CMP + H+  (cytosol)
   Genes: 0000000.0.peg.1201 [g145]

23. cytidine kinase (GTP), EC 2.7.1.48
   Cytidine + GTP => CMP + GDP + H+  (cytosol)
   Genes: 0000000.0.peg.1201 [g145]

24. cytidylate kinase (CMP), EC 2.7.4.14, 2.7.4.25
   ATP + CMP <=> ADP + CDP  (cytosol)
   Genes: 0000000.0.peg.1396 [g146]

25. nucleoside-diphosphate kinase (ATP:CDP), EC 3.6.1.6
   ATP + CDP <=> ADP + CTP  (cytosol)
   Genes: 0000000.0.peg.1466 [g347]

26. ribonucleoside-triphosphate reductase (CTP), EC 1.17.4.2
   CTP + Reduced thioredoxin => dCTP + H2O + Oxidized thioredoxin  (cytosol)
   Genes: 0000000.0.peg.429 [g449]

27. nucleoside-diphosphate kinase (ATP:dCDP), EC 2.7.4.6
   ATP + dCDP <=> ADP + dCTP  (cytosol)
   Genes: 0000000.0.peg.1466 [g347]

28. ribonucleoside-diphosphate reductase (CDP), EC 1.7.14.1
   CDP + Reduced thioredoxin => dCDP + H2O + Oxidized thioredoxin  (cytosol)
   Genes: (0000000.0.peg.1052 [g441] and 0000000.0.peg.1053 [g442] and 0000000.0.peg.1054 [g443] and 0000000.0.peg.1055 [g444] and 0000000.0.peg.1187 [g445] and 0000000.0.peg.1188 [g446] and 0000000.0.peg.1189 [g447] and 0000000.0.peg.674 [g448]) or (0000000.0.peg.1187 [g445] and 0000000.0.peg.1188 [g446] and 0000000.0.peg.1189 [g447] and 0000000.0.peg.674 [g448])

29. cytidylate kinase (dCMP), EC 2.7.4.14
   ATP + dCMP <=> ADP + dCDP  (cytosol)
   Genes: 0000000.0.peg.1396 [g146]

30. Deoxyadenosine deaminase, EC 3.5.4.4
   2-deoxyadenosine + H2O + H+ => Deoxyinosine + Ammonium  (cytosol)
   Genes: 0000000.0.peg.1502 [g45]

31. deoxyguanylate kinase (dGMP:ATP), EC 1.14.99.25
   ATP + dGMP <=> ADP + dGDP  (cytosol)
   Genes: 0000000.0.peg.207 [g158]

32. Nucleoside-diphosphate kinase (ATP:dGDP), EC 2.7.4.6
   ATP + dGDP <=> ADP + dGTP  (cytosol)
   Genes: 0000000.0.peg.1466 [g347]

33. Nucleoside triphosphate tripolyhydrolase, EC 3.1.5.1
   dGTP + H2O => Deoxyguanosine + triphosphate(5-)  (cytosol)
   Genes: 0000000.0.peg.1545 [g355]

34. deoxyuridine kinase (ATP:Deoxyuridine), EC 2.7.1.21
   ATP + Deoxyuridine => ADP + dUMP + H+  (cytosol)
   Genes: 0000000.0.peg.983 [g188]

35. thymidylate synthase, EC 2.1.1.45
   dUMP + 5,10-Methylenetetrahydrofolate => 7,8-Dihydrofolate + dTMP  (cytosol)
   Genes: 0000000.0.peg.309 [g470]

36. dTMP kinase, EC 1.4.3.3
   ATP + dTMP => ADP + dTDP  (cytosol)
   Genes: 0000000.0.peg.1666 [g187]

37. nucleoside-diphosphate kinase (ATP:dTDP), EC 3.6.1.6
   ATP + dTDP <=> ADP + dTTP  (cytosol)
   Genes: 0000000.0.peg.1466 [g347]

38. nucleoside-diphosphate kinase (ATP:GDP), EC 3.4.13.3
   ATP + GDP <=> ADP + GTP  (cytosol)
   Genes: 0000000.0.peg.1466 [g347]

39. nucleoside-diphosphate kinase (ATP:UDP), EC 3.6.1.6
   ATP + UDP <=> ADP + UTP  (cytosol)
   Genes: 471872.6.peg.1466 [g348]

40. ribonucleoside-triphosphate reductase (UTP), EC 1.17.4.2
   Reduced thioredoxin + UTP => dUTP + H2O + Oxidized thioredoxin  (cytosol)
   Genes: 0000000.0.peg.429 [g449]

41. dUTP diphosphatase, EC 3.6.1.-, 3.6.1.23, 3.6.1.9
   dUTP + H2O => dUMP + H+ + Diphosphate  (cytosol)
   Genes: 0000000.0.peg.744 [g191]

42. Nucleoside-diphosphate kinase (ATP:dUDP), EC 2.7.4.6
   ATP + dUDP <=> ADP + dUTP  (cytosol)
   Genes: 0000000.0.peg.1466 [g347]

43. nicotinate-nucleotide adenylyltransferase, EC 2.7.7.18
   ATP + H+ + Nicotinate D-ribonucleotide => Deamino-NAD+ + Diphosphate  (cytosol)
   Genes: 0000000.0.peg.1760 [g351]

44. ribonucleoside-diphosphate reductase (ADP), EC 1.7.14.1
   ADP + Reduced thioredoxin => dADP + H2O + Oxidized thioredoxin  (cytosol)
   Genes: (0000000.0.peg.1052 [g441] and 0000000.0.peg.1053 [g442] and 0000000.0.peg.1054 [g443] and 0000000.0.peg.1055 [g444] and 0000000.0.peg.1187 [g445] and 0000000.0.peg.1188 [g446] and 0000000.0.peg.1189 [g447] and 0000000.0.peg.674 [g448]) or (0000000.0.peg.1187 [g445] and 0000000.0.peg.1188 [g446] and 0000000.0.peg.1189 [g447] and 0000000.0.peg.674 [g448])

45. Nucleoside-diphosphate kinase (ATP:dADP), EC 2.7.4.6
   ATP + dADP <=> ADP + dATP  (cytosol)
   Genes: 0000000.0.peg.1466 [g347]

46. ribonucleoside-diphosphate reductase (GDP), EC 1.7.14.1
   GDP + Reduced thioredoxin => dGDP + H2O + Oxidized thioredoxin  (cytosol)
   Genes: (0000000.0.peg.1052 [g441] and 0000000.0.peg.1053 [g442] and 0000000.0.peg.1054 [g443] and 0000000.0.peg.1055 [g444] and 0000000.0.peg.1187 [g445] and 0000000.0.peg.1188 [g446] and 0000000.0.peg.1189 [g447] and 0000000.0.peg.674 [g448]) or (0000000.0.peg.1187 [g445] and 0000000.0.peg.1188 [g446] and 0000000.0.peg.1189 [g447] and 0000000.0.peg.674 [g448])

47. ribonucleoside-diphosphate reductase (UDP), EC 1.7.14.1
   Reduced thioredoxin + UDP => dUDP + H2O + Oxidized thioredoxin  (cytosol)
   Genes: (0000000.0.peg.1052 [g441] and 0000000.0.peg.1053 [g442] and 0000000.0.peg.1054 [g443] and 0000000.0.peg.1055 [g444] and 0000000.0.peg.1187 [g445] and 0000000.0.peg.1188 [g446] and 0000000.0.peg.1189 [g447] and 0000000.0.peg.674 [g448]) or (0000000.0.peg.1187 [g445] and 0000000.0.peg.1188 [g446] and 0000000.0.peg.1189 [g447] and 0000000.0.peg.674 [g448])

48. ribonucleoside-triphosphate reductase (ATP), EC 1.17.4.2
   ATP + Reduced thioredoxin => dATP + H2O + Oxidized thioredoxin  (cytosol)
   Genes: 0000000.0.peg.429 [g449]

49. ribonucleoside-triphosphate reductase (GTP), EC 1.17.4.2
   GTP + Reduced thioredoxin => dGTP + H2O + Oxidized thioredoxin  (cytosol)
   Genes: 0000000.0.peg.429 [g449]

50. thymidine kinase (ATP:thymidine), EC 2.7.1.145, 2.7.1.21
   ATP + Thymidine => ADP + dTMP + H+  (cytosol)
   Genes: 0000000.0.peg.983 [g188]

51. uridine kinase (ATP:Uridine), EC 2.7.1.48
   ATP + Uridine => ADP + H+ + UMP  (cytosol)
   Genes: 0000000.0.peg.1201 [g145]

52. uridine kinase (GTP:Uridine), EC 2.7.1.48
   GTP + Uridine => GDP + H+ + UMP  (cytosol)
   Genes: 0000000.0.peg.1201 [g145]

Genes: 0000000.0.peg.1502, 471872.6.peg.367, 0000000.0.peg.969, 0000000.0.peg.1644, 0000000.0.peg.1251, 0000000.0.peg.1201, 0000000.0.peg.1396, 0000000.0.peg.207, 0000000.0.peg.1666, 0000000.0.peg.983, 0000000.0.peg.1346, 0000000.0.peg.1349, 0000000.0.peg.744, 0000000.0.peg.240, 0000000.0.peg.1466, 471872.6.peg.1466, 0000000.0.peg.1760, 0000000.0.peg.1545, 0000000.0.peg.605, 0000000.0.peg.1052, 0000000.0.peg.1053, 0000000.0.peg.1054, 0000000.0.peg.1055, 0000000.0.peg.1187, 0000000.0.peg.1188, 0000000.0.peg.1189, 0000000.0.peg.674, 0000000.0.peg.429, 0000000.0.peg.309, 471872.6.peg.1635, 0000000.0.peg.1677, 0000000.0.peg.245, 0000000.0.peg.978